Organism: Mus musculus
Category: Metabolic
Propagated by homology from PW036889

Summary
A triglyceride (TG, triacylglycerol, TAG, or triacylglyceride) is an ester derived from glycerol and three fatty acids. Triglycerides are the main constituents of body fat in humans and other animals, as well as vegetable fat. They are also present in the blood to enable the bidirectional transference of adipose fat and blood glucose from the liver, and are a major component of human skin oils. (Wikipedia) De novo biosynthesis of triglycerides is also known as the phosphatidic acid pathway, and it is mainly associated with the liver and adipose tissue. All membrane-localized enzymes are coloured dark green in the image. First, dihydroxyacetone phosphate (or glycerone phosphate) from glycolysis is used by the cytosolic enzyme glycerol-3-phosphate dehydrogenase [NAD(+)] to synthesize sn-glycerol 3-phosphate. Second, the mitochondrial outer membrane enzyme glycerol-3-phosphate acyltransferase esterifies an acyl-group to the sn-1 position of sn-glycerol 3-phosphate to form 1-acyl-sn-glycerol 3-phosphate (lysophosphatidic acid or LPA). The next three steps are localized to the endoplasmic reticulum membrane. The enzyme 1-acyl-sn-glycerol-3-phosphate acyltransferase converts LPA into phosphatidic acid (1,2-diacyl-sn-glycerol 3-phosphate) by esterifying an acyl-group to the sn-2 position of the glycerol backbone. Next, magnesium-dependent phosphatidate phosphatase catalyzes the conversion of phosphatidic acid into diacylglycerol. Last, the enzyme diacylglycerol O-acyltransferase synthesizes triacylglycerol from diacylglycerol and a fatty acyl-CoA.

Reactions among these elements
1. Dihydroxyacetone phosphate + NADH => Glycerol 3-phosphate + NAD; catalyst: Glycerol-3-phosphate dehydrogenase [NAD(+)], cytoplasmic (Gpd1)
2. Heneicosanoyl-CoA + Glycerol 3-phosphate => Coenzyme A + LysoPA(21:0/0:0); catalyst: Glycerol-3-phosphate acyltransferase (Gpam)
3. LysoPA(21:0/0:0) + Isotetracosanoyl-CoA => Coenzyme A + PA(21:0/i-24:0); catalyst: 1-Acyl-sn-glycerol-3-phosphate acyltransferase (Agpat2)
4. PA(21:0/i-24:0) + Water => DG(21:0/i-24:0/0:0) + Phosphate; catalyst: Phosphatidate phosphatase (Lpin1)

Proteins
Glycerol-3-phosphate dehydrogenase [NAD(+)], cytoplasmic (Gpd1, P13707); Glycerol-3-phosphate dehydrogenase [NAD(+)], cytoplasmic (Gpd1, Q5DTS5); Glycerol-3-phosphate acyltransferase; 1-acyl-sn-glycerol-3-phosphate acyltransferase

Genes in the diagram
Gpam, Agpat1, Lpin1, Dgat1

Metabolites
Coenzyme A; DG(21:0/i-24:0/0:0); Dihydroxyacetone phosphate; Glycerol 3-phosphate; Heneicosanoyl-CoA; Hydrogen Ion; Isotetracosanoyl-CoA; LysoPA(21:0/0:0); NAD; NADH; PA(21:0/i-24:0); Phosphate; TG(21:0/i-24:0/16:0); Water

Pathway: De Novo Triacylglycerol Biosynthesis TG(21:0/i-24:0/16:0) (PW143675)